One subsystem of Eubacterium ventriosum ATCC 27560 (cgj-tang/MAMBO_MCMC_run), a genome-scale metabolic model of Eubacterium ventriosum ATCC 27560: 11 reactions and 11 genes.
The model file names no subsystems; reactions are grouped by the subsystem or pathway that their identifiers have in BiGG, VMH, KEGG or MetaCyc, so a group may be only a fragment of its pathway.

- L-2-amino-3-oxobutanoic acid + H+ -> ammonioacetone + CO2 in the cytosol. L-2-amino-3-oxobutanoate decarboxylation (spontaneous) (EC 1.1.1.381), no gene assigned.
- LL-2,6-Diaminoheptanedioate <-> meso-2,6-Diaminoheptanedioate in the cytosol. diaminopimelate epimerase (EC 5.1.1.7), encoded by 411463.4.peg.1878 [g126].
- meso-2,6-Diaminoheptanedioate + H+ -> CO2 + L-lysinium(1+) in the cytosol. diaminopimelate decarboxylase (EC 4.1.1.20), encoded by 411463.4.peg.1399 [g125].
- H+ + L-lysinium(1+) -> 1,5-Diaminopentane + CO2 in the cytosol. lysine decarboxylase (EC 4.1.1.18), encoded by 0000000.0.peg.1456 [g65].
- L-homoserine + NADP+ <-> L-Aspartate 4-semialdehyde + H+ + NADPH in the cytosol. homoserine dehydrogenase (NADPH) (EC 1.1.1.3), encoded by 411463.4.peg.1516 [g253].
- L-Aspartate 4-semialdehyde + NADP+ + phosphate <-> 4-Phospho-L-aspartate + H+ + NADPH in the cytosol. aspartate-semialdehyde dehydrogenase (EC 1.2.1.11), encoded by 411463.4.peg.416 [g69].
- L-Aspartate 4-semialdehyde + pyruvate -> 2,3-Dihydrodipicolinate + 2 H2O + H+ in the cytosol. dihydrodipicolinate synthase (EC 4.3.3.7), encoded by 411463.4.peg.996 [g135].
- 2,3-Dihydrodipicolinate + H+ + NADPH -> NADP+ + 2,3,4,5-Tetrahydrodipicolinate in the cytosol. dihydrodipicolinate reductase (NADPH) (EC 1.3.1.26), encoded by 411463.4.peg.997 [g134].
- ATP + L-homoserine -> ADP + H+ + O-phosphonato-L-homoserine(2-) in the cytosol. homoserine kinase (EC 2.7.1.39), encoded by 411463.4.peg.157 [g254] or 411463.4.peg.848 [g255].
- H2O + O-phosphonato-L-homoserine(2-) -> phosphate + L-threonine in the cytosol. threonine synthase (EC 4.2.3.1), encoded by 411463.4.peg.949 [g421].
- 2-Oxoglutarate + N-Succinyl-LL-2,6-diaminoheptanedioate <-> L-glutamate(1-) + N-Succinyl-2-L-amino-6-oxoheptanedioate in the cytosol. succinyldiaminopimelate transaminase (EC 2.6.1.17), encoded by 411463.4.peg.656 [g30].

Subsystem: Threonine and Lysine Metabolism